SRR9220259.asm1 (Gibbons-Lab/2021_microbiome_course_data): Nicotinate and nicotinamide metabolism
Organism: an organism or community that the file does not name
3 reactions and 2 genes.
The model file names no subsystems; reactions are grouped by the subsystem or pathway that their identifiers have in BiGG, VMH, KEGG or MetaCyc, so a group may be only a fragment of its pathway.

reaction | equation | compartment | EC | gene rule | PMID
ASPO2: L-aspartate oxidase | L-Aspartate + NAD+ => 2 H+ + Iminoaspartate + NADH | cytosol | 1.4.1.21 | k141_232_55 | -
ASPO2y: L-aspartate oxidase | L-Aspartate + NADP+ => 2 H+ + Iminoaspartate + NADPH | cytosol | 1.4.1.21 | k141_232_55 | -
NAPRT: NAPRTase (rev) | H+ + Nicotinate + 5-Phospho-alpha-D-ribose 1-diphosphate <=> Nicotinate D-ribonucleotide + Diphosphate | cytosol | 2.4.2.11 | k141_16_23 | -